Organism: Bos taurus
Category: Metabolite Pathway / Metabolic
Propagated by homology from SMP0019360

Description
A triglyceride (TG, triacylglycerol, TAG, or triacylglyceride) is an ester derived from glycerol and three fatty acids. Triglycerides are the main constituents of body fat in humans and other animals, as well as vegetable fat. They are also present in the blood to enable the bidirectional transference of adipose fat and blood glucose from the liver, and are a major component of human skin oils. (Wikipedia) De novo biosynthesis of triglycerides is also known as the phosphatidic acid pathway, and it is mainly associated with the liver and adipose tissue. All membrane-localized enzymes are coloured dark green in the image. First, dihydroxyacetone phosphate (or glycerone phosphate) from glycolysis is used by the cytosolic enzyme glycerol-3-phosphate dehydrogenase [NAD(+)] to synthesize sn-glycerol 3-phosphate. Second, the mitochondrial outer membrane enzyme glycerol-3-phosphate acyltransferase esterifies an acyl-group to the sn-1 position of sn-glycerol 3-phosphate to form 1-acyl-sn-glycerol 3-phosphate (lysophosphatidic acid or LPA). The next three steps are localized to the endoplasmic reticulum membrane. The enzyme 1-acyl-sn-glycerol-3-phosphate acyltransferase converts LPA into phosphatidic acid (1,2-diacyl-sn-glycerol 3-phosphate) by esterifying an acyl-group to the sn-2 position of the glycerol backbone. Next, magnesium-dependent phosphatidate phosphatase catalyzes the conversion of phosphatidic acid into diacylglycerol. Last, the enzyme diacylglycerol O-acyltransferase synthesizes triacylglycerol from diacylglycerol and a fatty acyl-CoA.

Reactions among these elements
1. Dihydroxyacetone phosphate + NADH => Glycerol 3-phosphate + NAD; enzyme: Glycerol-3-phosphate dehydrogenase [NAD(+)], cytoplasmic (GPD1)
2. Eicosanoyl-CoA + Glycerol 3-phosphate => Coenzyme A + LysoPA(20:0/0:0); enzyme: Glycerol-3-phosphate acyltransferase (GNPAT)
3. LysoPA(20:0/0:0) + α-Linolenoyl-CoA => Coenzyme A + PA(20:0/18:3(9Z,12Z,15Z)); enzyme: 1-Acyl-sn-glycerol-3-phosphate acyltransferase
4. PA(20:0/18:3(9Z,12Z,15Z)) + Water => DG(20:0/18:3(9Z,12Z,15Z)/0:0) + Phosphate; enzyme: Phosphatidate phosphatase
5. DG(20:0/18:3(9Z,12Z,15Z)/0:0) + Eicosapentaenoyl-CoA => TG(20:0/18:3(9Z,12Z,15Z)/20:5(5Z,8Z,11Z,14Z,17Z)) + Coenzyme A; enzyme: Diacylglycerol O-acyltransferase

Proteins
Glycerol-3-phosphate dehydrogenase [NAD(+)], cytoplasmic (GPD1, Q5EA88)

Metabolites
Coenzyme A; DG(20:0/18:3(9Z,12Z,15Z)/0:0); Dihydroxyacetone phosphate; Eicosanoyl-CoA; Eicosapentaenoyl-CoA; Glycerol 3-phosphate; Hydrogen Ion; LysoPA(20:0/0:0); NAD; NADH; PA(20:0/18:3(9Z,12Z,15Z)); Phosphate; TG(20:0/18:3(9Z,12Z,15Z)/20:5(5Z,8Z,11Z,14Z,17Z)); Water; α-Linolenoyl-CoA

References
PMID 16305752, PMID 16276094, PMID 11860120, PMID 19393038, PMID 11827942, PMID 12077321

Pathway: De Novo Triacylglycerol Biosynthesis TG(20:0/18:3(9Z,12Z,15Z)/20:5(5Z,8Z,11Z,14Z,17Z)) (SMP0152959)